# Metabolic pathways - Lonsdalea populi (part 7 of 7)
KEGG pathway lpop01100
Organism: Lonsdalea populi (Prokaryotes > Bacteria > Enterobacteria > Lonsdalea)
Projected from a reference pathway through KEGG orthologs, so not all of it need apply to this organism.

[Further reactions]
- L-Glutamate 5-semialdehyde <=> L-Glutamate. L-Glutamate 5-semialdehyde + NAD+ + H2O <=> L-Glutamate + NADH + H+ (R00245, EC 1.2.1.88). Catalysed by RHH-type transcriptional regulator, proline utilization regulon repressor / proline dehydrogenase / delta 1-pyrroline-5-carboxylate dehydrogenase: putA.
- 3'-Phosphoadenylyl sulfate <=> Adenylyl sulfate. 3'-Phosphoadenylyl sulfate + H2O <=> Adenylyl sulfate + Orthophosphate (R00508, EC 3.1.3.7). Catalysed by 3'(2'), 5'-bisphosphate nucleotidase: cysQ (I6N93_02890).
- Parapyruvate <=> Pyruvate. Parapyruvate <=> 2 Pyruvate (R00008, EC 4.1.3.17). Catalysed by 4-hydroxy-4-methyl-2-oxoglutarate aldolase: I6N93_10175.
- Raffinose <=> Melibiose. Raffinose + H2O <=> Melibiose + D-Fructose (R02410, EC 3.2.1.26). Catalysed by beta-fructofuranosidase: I6N93_15300.
- Stachyose <=> D-Gal alpha 1->6D-Gal alpha 1->6D-Glucose. Stachyose + H2O <=> D-Gal alpha 1->6D-Gal alpha 1->6D-Glucose + D-Fructose (R03635, EC 3.2.1.26). Catalysed by beta-fructofuranosidase: I6N93_15300.
- sn-Glycerol 3-phosphate <=> Glycerone phosphate. sn-Glycerol 3-phosphate + NAD+ <=> Glycerone phosphate + NADH + H+ (R00842, EC 1.1.1.94). Catalysed by glycerol-3-phosphate dehydrogenase (NAD(P)+): gpsA (I6N93_00610).
- sn-Glycerol 3-phosphate <=> Glycerone phosphate. sn-Glycerol 3-phosphate + NADP+ <=> Glycerone phosphate + NADPH + H+ (R00844, EC 1.1.1.94). Catalysed by glycerol-3-phosphate dehydrogenase (NAD(P)+): gpsA.
- sn-Glycerol 3-phosphate <=> Glycerol. ATP + Glycerol <=> ADP + sn-Glycerol 3-phosphate (R00847, EC 2.7.1.30). Catalysed by glycerol kinase: glpK (I6N93_16195).
- sn-Glycerol 3-phosphate <=> Glycerone phosphate. sn-Glycerol 3-phosphate + FAD <=> Glycerone phosphate + FADH2 (R00848, EC 1.1.5.3). Catalysed by glycerol-3-phosphate dehydrogenase: glpD (I6N93_01130).
- sn-Glycerol 3-phosphate <=> 1-Acyl-sn-glycerol 3-phosphate. Acyl phosphate + sn-Glycerol 3-phosphate <=> 1-Acyl-sn-glycerol 3-phosphate + Orthophosphate (R12241, EC 2.3.1.275). Catalysed by acyl phosphate:glycerol-3-phosphate acyltransferase: plsY (I6N93_02935).
- 1-Organyl-2-lyso-sn-glycero-3-phosphocholine <=> 1-Radyl-2-acyl-sn-glycero-3-phosphocholine. 1-Radyl-2-acyl-sn-glycero-3-phosphocholine + H2O <=> 1-Organyl-2-lyso-sn-glycero-3-phosphocholine + Carboxylate (R07387, EC 3.1.1.4). Catalysed by phospholipase A1/A2: pldA.
- 1,2-Diacyl-sn-glycerol <=> Phosphatidate. ATP + 1,2-Diacyl-sn-glycerol <=> ADP + Phosphatidate (R02240, EC 2.7.1.107). Catalysed by diacylglycerol kinase (ATP): I6N93_14530.
- N-Acetyl-D-glucosamine 6-phosphate <=> D-Glucosamine 6-phosphate. N-Acetyl-D-glucosamine 6-phosphate + H2O <=> D-Glucosamine 6-phosphate + Acetate (R02059, EC 3.5.1.25). Catalysed by N-acetylglucosamine-6-phosphate deacetylase: nagA (I6N93_05405).
- N-Acetyl-D-glucosamine 6-phosphate <=> N-Acetylmuramic acid 6-phosphate. (R)-Lactate + N-Acetyl-D-glucosamine 6-phosphate <=> N-Acetylmuramic acid 6-phosphate + H2O (R08555, EC 4.2.1.126). Catalysed by N-acetylmuramic acid 6-phosphate etherase: murQ (I6N93_11955).
- 3-(Methylthio)propanoate <=> 1,2-Dihydroxy-5-(methylthio)pent-1-en-3-one. 1,2-Dihydroxy-5-(methylthio)pent-1-en-3-one + Oxygen <=> 3-(Methylthio)propanoate + Formate + CO (R07363, EC 1.13.11.53). Catalysed by 1,2-dihydroxy-3-keto-5-methylthiopentene dioxygenase: I6N93_03380.
- 1-Aminocyclopropane-1-carboxylate <=> 2-Oxobutanoate. 1-Aminocyclopropane-1-carboxylate + H2O <=> 2-Oxobutanoate + Ammonia (R00997, EC 3.5.99.7). Catalysed by 1-aminocyclopropane-1-carboxylate deaminase: I6N93_11465.
- Phytic acid <=> Inositol 1,2,3,5,6-pentakisphosphate. Phytic acid + H2O <=> Inositol 1,2,3,5,6-pentakisphosphate + Orthophosphate (R03372, EC 3.1.3.26). Catalysed by 4-phytase / acid phosphatase: I6N93_12585.
- Pectate <=> 4-(4-Deoxy-alpha-D-gluc-4-enuronosyl)-D-galacturonate. Pectate <=> 4-(4-Deoxy-alpha-D-gluc-4-enuronosyl)-D-galacturonate + Pectate (R02361, EC 4.2.2.2). Catalysed by pectate lyase: I6N93_11905, I6N93_11910.
- CDP-diacylglycerol <=> Phosphatidylglycerophosphate. CDP-diacylglycerol + sn-Glycerol 3-phosphate <=> CMP + Phosphatidylglycerophosphate (R01801, EC 2.7.8.5). Catalysed by CDP-diacylglycerol---glycerol-3-phosphate 3-phosphatidyltransferase: pgsA (I6N93_10415).
- Phosphatidylglycerophosphate <=> Phosphatidylglycerol. Phosphatidylglycerophosphate + H2O <=> Phosphatidylglycerol + Orthophosphate (R02029, EC 3.1.3.27). Catalysed by phosphatidylglycerophosphatase A: pgpA (I6N93_04675); phosphatidylglycerophosphatase B: pgpB (I6N93_07220).
- Cardiolipin <=> Phosphatidylglycerol. 2 Phosphatidylglycerol <=> Cardiolipin + Glycerol (R07390, EC 2.7.8.-). Catalysed by cardiolipin synthase A/B: cls (I6N93_08130), clsB (I6N93_09760).
- D-Glucose 6-phosphate <=> D-Glucose. ATP + D-Glucose <=> ADP + D-Glucose 6-phosphate (R00299, EC 2.7.1.2). Catalysed by glucokinase: glk.
- D-Glucose 6-phosphate <=> D-Fructose 6-phosphate (R00771, EC 5.3.1.9). Catalysed by glucose-6-phosphate isomerase: pgi.
- D-Ornithine <=> 5-Amino-2-oxopentanoic acid. D-Ornithine + 2-Oxo acid <=> 5-Amino-2-oxopentanoic acid + D-Amino acid (R02459, EC 2.6.1.21). Catalysed by D-alanine transaminase: I6N93_11405.
- Glutathione <=> Cys-Gly. Glutathione + H2O <=> Cys-Gly + L-Glutamate (R00494, EC 3.4.19.13). Catalysed by gamma-glutamyltranspeptidase / glutathione hydrolase: I6N93_09930, ggt (I6N93_10880).
- Cys-Gly <=> Glycine + L-Cysteine. Cys-Gly + H2O <=> L-Cysteine + Glycine (R00899, EC 3.4.11.1, 3.4.11.2, 3.4.11.23, 3.4.13.-). Catalysed by leucyl aminopeptidase: pepA (I6N93_15205); aminopeptidase N: pepN (I6N93_06830); dipeptidase D: pepD (I6N93_03420); PepB aminopeptidase: pepB (I6N93_11850).
- Glutathione <=> (5-L-Glutamyl)-L-amino acid. Glutathione + L-Amino acid <=> Cys-Gly + (5-L-Glutamyl)-L-amino acid (R01262, EC 2.3.2.2). Catalysed by gamma-glutamyltranspeptidase / glutathione hydrolase: I6N93_09930, ggt.
- Glutathione <=> R-S-Glutathione. RX + Glutathione <=> Halide + R-S-Glutathione (R03522, EC 2.5.1.18). Catalysed by glutathione S-transferase: gstA (I6N93_07200), I6N93_09720.
- R-S-Glutathione <=> R-S-Cysteinylglycine. R-S-Glutathione + H2O <=> R-S-Cysteinylglycine + L-Glutamate (R03916, EC 2.3.2.2). Catalysed by gamma-glutamyltranspeptidase / glutathione hydrolase: I6N93_09930, ggt.
- R-S-Cysteinylglycine <=> S-Substituted L-cysteine. R-S-Cysteinylglycine + H2O <=> S-Substituted L-cysteine + Glycine (R04951, EC 3.4.11.1, 3.4.11.2, 3.4.11.23, 3.4.13.-). Catalysed by leucyl aminopeptidase: pepA; aminopeptidase N: pepN; dipeptidase D: pepD; PepB aminopeptidase: pepB.
- Glutathione disulfide <=> Glutathione. 2 Glutathione + NADP+ <=> Glutathione disulfide + NADPH + H+ (R00115, EC 1.8.1.7). Catalysed by glutathione reductase (NADPH): gorA (I6N93_00070).
- Glutathione <=> 5-Oxoproline + Cys-Gly. Glutathione <=> Cys-Gly + 5-Oxoproline (R11861, EC 4.3.2.7). Catalysed by glutathione-specific gamma-glutamylcyclotransferase: I6N93_07455.
- Pyridoxal <=> Pyridoxal phosphate. Pyridoxal phosphate + H2O <=> Pyridoxal + Orthophosphate (R00173, EC 3.1.3.74). Catalysed by pyridoxal phosphatase: I6N93_05690; sugar-phosphatase / pyridoxal phosphatase: yigL.
- 4-Carboxy-4-hydroxy-2-oxoadipate <=> Oxaloacetate. 4-Carboxy-4-hydroxy-2-oxoadipate <=> Oxaloacetate + Pyruvate (R00350, EC 4.1.3.17). Catalysed by 4-hydroxy-4-methyl-2-oxoglutarate aldolase: I6N93_10175.
- 4-Hydroxy-2-oxoglutarate <=> Glyoxylate. 4-Hydroxy-2-oxoglutarate <=> Pyruvate + Glyoxylate (R00470, EC 4.1.3.42). Catalysed by 2-dehydro-3-deoxyphosphogluconate aldolase / (4S)-4-hydroxy-2-oxoglutarate aldolase: I6N93_08725.
- L-Asparagine <=> L-Aspartate. L-Asparagine + H2O <=> L-Aspartate + Ammonia (R00485, EC 3.5.1.1). Catalysed by L-asparaginase: ansA (I6N93_08255); L-asparaginase / beta-aspartyl-peptidase: I6N93_00425.
- Nitrile <=> Ammonia. Nitrile + 2 H2O <=> Carboxylate + Ammonia (R00540, EC 3.5.5.1). Catalysed by nitrilase: I6N93_08910.
- L-Asparagine <=> L-Aspartate. ATP + L-Aspartate + L-Glutamine + H2O <=> AMP + Diphosphate + L-Asparagine + L-Glutamate (R00578, EC 6.3.5.4). Catalysed by asparagine synthase (glutamine-hydrolysing): asnB (I6N93_05395).
- ITP <=> IDP. ITP + H2O <=> IDP + Orthophosphate (R00719, EC 3.6.1.73). Catalysed by inosine/xanthosine triphosphatase: yjjX (I6N93_02045), I6N93_13645.
- ITP <=> IMP. ITP + H2O <=> IMP + Diphosphate (R00720, EC 3.6.1.66). Catalysed by XTP/dITP diphosphohydrolase: I6N93_02740; nucleoside triphosphate diphosphatase: mazG.
- ITP <=> IDP. ATP + IDP <=> ADP + ITP (R00722, EC 2.7.4.6). Catalysed by nucleoside-diphosphate kinase: ndk.
- Ethanol <=> Acetaldehyde. Ethanol + NADP+ <=> Acetaldehyde + NADPH + H+ (R00746, EC 1.1.1.2). Catalysed by alcohol dehydrogenase (NADP+): I6N93_10805.
- Ethanol <=> Acetaldehyde. Ethanol + NAD+ <=> Acetaldehyde + NADH + H+ (R00754, EC 1.1.1.1). Catalysed by S-(hydroxymethyl)glutathione dehydrogenase / alcohol dehydrogenase: I6N93_09440; acetaldehyde dehydrogenase / alcohol dehydrogenase: adhE; alcohol dehydrogenase, propanol-preferring: adhP; alcohol dehydrogenase: yiaY.
- Mannitol <=> D-Fructose. Mannitol + NAD+ <=> D-Fructose + NADH + H+ (R00868, EC 1.1.1.11). Catalysed by D-arabinitol 4-dehydrogenase: I6N93_02590.
- D-Ribose <=> D-Ribose 5-phosphate. ATP + D-Ribose <=> ADP + D-Ribose 5-phosphate (R01051, EC 2.7.1.15). Catalysed by ribokinase: rbsK (I6N93_16755).
- ADP-ribose <=> D-Ribose 5-phosphate. ADP-ribose + H2O <=> AMP + D-Ribose 5-phosphate (R01054, EC 3.6.1.13, 3.6.1.-). Catalysed by ADP-ribose diphosphatase: nudF (I6N93_15415); ADP compounds hydrolase: nudE (I6N93_01240).
- Butanal <=> Butanoyl-CoA. Butanal + CoA + NAD+ <=> Butanoyl-CoA + NADH + H+ (R01172, EC 1.2.1.10). Catalysed by acetaldehyde dehydrogenase / alcohol dehydrogenase: adhE.
- 2-Oxosuccinamate <=> Oxaloacetate. 2-Oxosuccinamate + H2O <=> Oxaloacetate + Ammonia (R00348, EC 3.5.1.3). Catalysed by omega-amidase: I6N93_03350.
- Phenyllactate <=> Phenylpyruvate. Phenyllactate + NAD+ <=> Phenylpyruvate + NADH + H+ (R01370, EC 1.1.1.237). Catalysed by hydroxycarboxylate dehydrogenase B: I6N93_06705.
- Phenyllactate <=> Phenylpyruvate. Phenyllactate + NADP+ <=> Phenylpyruvate + NADPH + H+ (R01371, EC 1.1.1.237). Catalysed by hydroxycarboxylate dehydrogenase B: I6N93_06705.
- Acyl-[acyl-carrier protein] <=> trans-2,3-Dehydroacyl-[acyl-carrier protein]. Acyl-[acyl-carrier protein] + NADP+ <=> trans-2,3-Dehydroacyl-[acyl-carrier protein] + NADPH + H+ (R01404, EC 1.3.1.10). Catalysed by enoyl-[acyl-carrier protein] reductase I: fabI.
- 5-Methylcytosine <=> Thymine. 5-Methylcytosine + H2O <=> Thymine + Ammonia (R01411, EC 3.5.4.1). Catalysed by cytosine/creatinine deaminase: codA.
- Deoxycytidine <=> dCMP. dCMP + H2O <=> Deoxycytidine + Orthophosphate (R01664, EC 3.1.3.5, 3.1.3.89). Catalysed by 5'-deoxynucleotidase: yfbR; 5'-nucleotidase / UDP-sugar diphosphatase: I6N93_04960.
- Pyridoxal <=> Pyridoxamine. Pyridoxamine + H2O + Oxygen <=> Pyridoxal + Ammonia + Hydrogen peroxide (R01710, EC 1.4.3.5). Catalysed by pyridoxamine 5'-phosphate oxidase: pdxH.
- Pyridoxal <=> Pyridoxine. Pyridoxine + Oxygen <=> Pyridoxal + Hydrogen peroxide (R01711, EC 1.4.3.5). Catalysed by pyridoxamine 5'-phosphate oxidase: pdxH.
- (R)-S-Lactoylglutathione <=> (R)-Lactate. (R)-S-Lactoylglutathione + H2O <=> Glutathione + (R)-Lactate (R01736, EC 3.1.2.6). Catalysed by hydroxyacylglutathione hydrolase: I6N93_06800, gloB (I6N93_12895).
- 2-Keto-D-gluconic acid <=> D-Gluconic acid. D-Gluconic acid + NADP+ <=> 2-Keto-D-gluconic acid + NADPH + H+ (R01739, EC 1.1.1.215). Catalysed by glyoxylate/hydroxypyruvate/2-ketogluconate reductase: ghrB.
- O-Acetyl-L-homoserine <=> L-Homoserine. Acetyl-CoA + L-Homoserine <=> CoA + O-Acetyl-L-homoserine (R01776, EC 2.3.1.31). Catalysed by homoserine O-succinyltransferase/O-acetyltransferase: metA.
- O-Acetyl-L-homoserine <=> L-Homocysteine. O-Acetyl-L-homoserine + Thiosulfate + Thioredoxin + H+ <=> L-Homocysteine + Sulfite + Thioredoxin disulfide + Acetate (R02026). Catalysed by cystathionine gamma-synthase: metB.
- Mannitol <=> D-Mannitol 1-phosphate. D-Mannitol 1-phosphate + H2O <=> Mannitol + Orthophosphate (R02167, EC 3.1.3.22). Catalysed by mannitol-1-/sugar-/sorbitol-6-phosphatase: I6N93_11015; mannitol-1-/sugar-/sorbitol-6-/2-deoxyglucose-6-phosphatase: hxpB (I6N93_08460).
- D-Mannitol 1-phosphate <=> D-Fructose 6-phosphate. D-Mannitol 1-phosphate + NAD+ <=> D-Fructose 6-phosphate + NADH + H+ (R00758, EC 1.1.1.17). Catalysed by mannitol-1-phosphate 5-dehydrogenase: I6N93_11725.
- (S)-Lactaldehyde <=> Methylglyoxal. (S)-Lactaldehyde + NAD+ <=> Methylglyoxal + NADH + H+ (R10715, EC 1.1.1.6). Catalysed by glycerol dehydrogenase: I6N93_04520.
- Arachidonate <=> Phosphatidylcholine. Phosphatidylcholine + H2O <=> 1-Acyl-sn-glycero-3-phosphocholine + Arachidonate (R01317, EC 3.1.1.4). Catalysed by phospholipase A1/A2: pldA.
- Nicotinamide-beta-riboside <=> Nicotinamide. Nicotinamide-beta-riboside + Orthophosphate <=> Nicotinamide + alpha-D-Ribose 1-phosphate (R02294, EC 2.4.2.1). Catalysed by purine-nucleoside phosphorylase: deoD.
- Nicotinamide-beta-riboside <=> Nicotinamide D-ribonucleotide. Nicotinamide D-ribonucleotide + H2O <=> Nicotinamide-beta-riboside + Orthophosphate (R02323, EC 3.1.3.5). Catalysed by 5'-nucleotidase / UDP-sugar diphosphatase: I6N93_04960.
- Nicotinamide D-ribonucleotide <=> NAD+. NAD+ + H2O <=> AMP + Nicotinamide D-ribonucleotide (R00103, EC 3.6.1.22, 3.6.1.9). Catalysed by NAD+ diphosphatase: nudC; nucleoside triphosphate diphosphatase: mazG.
- Nicotinamide D-ribonucleotide <=> NAD+. ATP + Nicotinamide D-ribonucleotide <=> Diphosphate + NAD+ (R00137, EC 2.7.7.1, 2.7.7.18). Catalysed by nicotinate-nucleotide adenylyltransferase: nadD; HTH-type transcriptional regulator, transcriptional repressor of NAD biosynthesis genes: nadR.
- Nicotinamide D-ribonucleotide <=> Nicotinate D-ribonucleotide. Nicotinamide D-ribonucleotide + H2O <=> Nicotinate D-ribonucleotide + Ammonia (R02322, EC 3.5.1.42). Catalysed by nicotinamide-nucleotide amidase: pncC (I6N93_13340).
- Nicotinamide-beta-riboside <=> Nicotinamide D-ribonucleotide. ATP + Nicotinamide-beta-riboside <=> ADP + Nicotinamide D-ribonucleotide (R02324, EC 2.7.1.22). Catalysed by HTH-type transcriptional regulator, transcriptional repressor of NAD biosynthesis genes: nadR.
- Deoxycytidine <=> Deoxyuridine. Deoxycytidine + H2O <=> Deoxyuridine + Ammonia (R02485, EC 3.5.4.5). Catalysed by cytidine deaminase: cdd.
- Deoxyuridine <=> dUMP. dUMP + H2O <=> Deoxyuridine + Orthophosphate (R02102, EC 3.1.3.5, 3.1.3.89). Catalysed by 5'-deoxynucleotidase: yfbR; 5'-nucleotidase / UDP-sugar diphosphatase: I6N93_04960.
- Deoxyuridine <=> Uracil. Deoxyuridine + Orthophosphate <=> Uracil + 2-Deoxy-D-ribose 1-phosphate (R02484, EC 2.4.2.3, 2.4.2.4, 2.4.2.1). Catalysed by uridine phosphorylase: udp; thymidine phosphorylase: deoA; purine-nucleoside phosphorylase: deoD.
- (R)-S-Lactoylglutathione <=> Methylglyoxal. (R)-S-Lactoylglutathione <=> Glutathione + Methylglyoxal (R02530, EC 4.4.1.5). Catalysed by lactoylglutathione lyase: gloA (I6N93_07155).
- Mannitol <=> D-Mannitol 1-phosphate. Protein N(pi)-phospho-L-histidine + Mannitol <=> Protein histidine + D-Mannitol 1-phosphate (R02704, EC 2.7.1.197). Catalysed by mannitol PTS system EIICBA or EIICB component: I6N93_11730.
- beta-D-Fructose 6-phosphate <=> alpha-D-Glucose 6-phosphate. alpha-D-Glucose 6-phosphate <=> beta-D-Fructose 6-phosphate (R02740, EC 5.3.1.9). Catalysed by glucose-6-phosphate isomerase: pgi.
- 2-Deoxy-D-ribose 1-phosphate <=> 2-Deoxy-D-ribose 5-phosphate (R02749, EC 5.4.2.7). Catalysed by phosphopentomutase: deoB.
- 2-Deoxy-D-ribose 5-phosphate <=> D-Glyceraldehyde 3-phosphate. 2-Deoxy-D-ribose 5-phosphate <=> D-Glyceraldehyde 3-phosphate + Acetaldehyde (R01066, EC 4.1.2.4). Catalysed by deoxyribose-phosphate aldolase: deoC (I6N93_13925).
- 2-Deoxy-D-ribose 5-phosphate <=> Deoxyribose. 2-Deoxy-D-ribose 5-phosphate + ADP <=> Deoxyribose + ATP (R02750, EC 2.7.1.15). Catalysed by ribokinase: rbsK.
- 3-Oxoacyl-[acyl-carrier protein] <=> (3R)-3-Hydroxyacyl-[acyl-carrier protein]. (3R)-3-Hydroxyacyl-[acyl-carrier protein] + NADP+ <=> 3-Oxoacyl-[acyl-carrier protein] + NADPH + H+ (R02767, EC 1.1.1.100). Catalysed by 3-oxoacyl-[acyl-carrier protein] reductase: I6N93_00645, fabG, I6N93_10765.
- (3R)-3-Hydroxyacyl-[acyl-carrier protein] <=> trans-2,3-Dehydroacyl-[acyl-carrier protein]. (3R)-3-Hydroxyacyl-[acyl-carrier protein] <=> trans-2,3-Dehydroacyl-[acyl-carrier protein] + H2O (R10208, EC 4.2.1.59). Catalysed by 3-hydroxyacyl-[acyl-carrier protein] dehydratase / trans-2-decenoyl-[acyl-carrier protein] isomerase: fabA; 3-hydroxyacyl-[acyl-carrier-protein] dehydratase: fabZ.
- UDP-N-acetylmuramoyl-L-alanine <=> UDP-N-acetylmuramoyl-L-alanyl-D-glutamate. ATP + UDP-N-acetylmuramoyl-L-alanine + D-Glutamate <=> ADP + Orthophosphate + UDP-N-acetylmuramoyl-L-alanyl-D-glutamate (R02783, EC 6.3.2.9). Catalysed by UDP-N-acetylmuramoylalanine--D-glutamate ligase: murD (I6N93_02425).
- UDP-N-acetylmuramoyl-L-alanyl-gamma-D-glutamyl-L-lysine <=> UDPMurNAc(oyl-L-Ala-D-gamma-Glu-L-Lys-D-Ala-D-Ala). ATP + UDP-N-acetylmuramoyl-L-alanyl-gamma-D-glutamyl-L-lysine + D-Alanyl-D-alanine <=> ADP + Orthophosphate + UDPMurNAc(oyl-L-Ala-D-gamma-Glu-L-Lys-D-Ala-D-Ala) (R04573, EC 6.3.2.10). Catalysed by UDP-N-acetylmuramoyl-tripeptide--D-alanyl-D-alanine ligase: murF.
- UDPMurNAc(oyl-L-Ala-D-gamma-Glu-L-Lys-D-Ala-D-Ala) <=> MurAc(oyl-L-Ala-D-gamma-Glu-L-Lys-D-Ala-D-Ala)-diphospho-undecaprenol. UDPMurNAc(oyl-L-Ala-D-gamma-Glu-L-Lys-D-Ala-D-Ala) + di-trans,poly-cis-Undecaprenyl phosphate <=> UMP + MurAc(oyl-L-Ala-D-gamma-Glu-L-Lys-D-Ala-D-Ala)-diphospho-undecaprenol (R05629, EC 2.7.8.13). Catalysed by phospho-N-acetylmuramoyl-pentapeptide-transferase: mraY.
- MurAc(oyl-L-Ala-D-gamma-Glu-L-Lys-D-Ala-D-Ala)-diphospho-undecaprenol <=> Undecaprenyl-diphospho-N-acetylmuramoyl-(N-acetylglucosamine)-L-alanyl-gamma-D-glutamyl-L-lysyl-D-alanyl-D-alanine. MurAc(oyl-L-Ala-D-gamma-Glu-L-Lys-D-Ala-D-Ala)-diphospho-undecaprenol + UDP-N-acetyl-alpha-D-glucosamine <=> Undecaprenyl-diphospho-N-acetylmuramoyl-(N-acetylglucosamine)-L-alanyl-gamma-D-glutamyl-L-lysyl-D-alanyl-D-alanine + UDP (R05662, EC 2.4.1.227). Catalysed by UDP-N-acetylglucosamine--N-acetylmuramyl-(pentapeptide) pyrophosphoryl-undecaprenol N-acetylglucosamine transferase: murG.
- XTP <=> Xanthosine 5'-phosphate. XTP + H2O <=> Xanthosine 5'-phosphate + Diphosphate (R02720, EC 3.6.1.66). Catalysed by XTP/dITP diphosphohydrolase: I6N93_02740.
- Pantetheine <=> Pantetheine 4'-phosphate. ATP + Pantetheine <=> ADP + Pantetheine 4'-phosphate (R02971, EC 2.7.1.33). Catalysed by type I pantothenate kinase: coaA.
- UDP-N-acetylmuramoyl-L-alanine <=> UDP-N-acetylmuramate. ATP + UDP-N-acetylmuramate + L-Alanine <=> ADP + Orthophosphate + UDP-N-acetylmuramoyl-L-alanine (R03193, EC 6.3.2.8). Catalysed by UDP-N-acetylmuramate--alanine ligase: murC (I6N93_02440).
- O-Acetyl-L-homoserine <=> L-Cystathionine. O-Acetyl-L-homoserine + L-Cysteine <=> L-Cystathionine + Acetate (R03217, EC 2.5.1.48). Catalysed by cystathionine gamma-synthase: metB.
- (R)-3-(4-Hydroxyphenyl)lactate <=> 3-(4-Hydroxyphenyl)pyruvate. (R)-3-(4-Hydroxyphenyl)lactate + NAD+ <=> 3-(4-Hydroxyphenyl)pyruvate + NADH + H+ (R03337, EC 1.1.1.237). Catalysed by hydroxycarboxylate dehydrogenase B: I6N93_06705.
- (R)-3-(4-Hydroxyphenyl)lactate <=> 3-(4-Hydroxyphenyl)pyruvate. (R)-3-(4-Hydroxyphenyl)lactate + NADP+ <=> 3-(4-Hydroxyphenyl)pyruvate + NADPH + H+ (R03339, EC 1.1.1.237). Catalysed by hydroxycarboxylate dehydrogenase B: I6N93_06705.
- Carbamate <=> Carbamoyl phosphate. ATP + Carbamate <=> ADP + Carbamoyl phosphate (R01395, EC 6.3.5.5). Catalysed by carbamoyl-phosphate synthase large subunit: carB; carbamoyl-phosphate synthase small subunit: carA.
- L-Selenocysteine <=> L-Alanine + Hydrogen selenide. L-Selenocysteine + Reduced acceptor <=> Hydrogen selenide + L-Alanine + Acceptor (R03599, EC 4.4.1.16). Catalysed by cysteine desulfurase / selenocysteine lyase: sufS (I6N93_06960).
- Linoleate <=> Phosphatidylcholine. Phosphatidylcholine + H2O <=> 1-Acyl-sn-glycero-3-phosphocholine + Linoleate (R07064, EC 3.1.1.4). Catalysed by phospholipase A1/A2: pldA.
- Glutaminyl-tRNA <=> L-Glutamine. ATP + L-Glutamine + tRNA(Gln) <=> AMP + Diphosphate + Glutaminyl-tRNA (R03652, EC 6.1.1.18). Catalysed by glutaminyl-tRNA synthetase: glnS (I6N93_05420).
- Phylloquinone <=> Phylloquinol. Phylloquinone + NADH + H+ <=> Phylloquinol + NAD+ (R03816, EC 1.6.5.2). Catalysed by NAD(P)H dehydrogenase (quinone): I6N93_09890; NAD(P)H dehydrogenase (quinone): I6N93_06020.
- Glutaminyl-tRNA <=> L-Glutamyl-tRNA(Gln). Glutaminyl-tRNA + L-Glutamate + Orthophosphate + ADP <=> L-Glutamyl-tRNA(Gln) + L-Glutamine + ATP + H2O (R03905, EC 6.3.5.7). Catalysed by aspartyl-tRNA(Asn)/glutamyl-tRNA(Gln) amidotransferase subunit A: I6N93_13790.
- 2-Methylbut-2-enoyl-CoA <=> (S)-2-Methylbutanoyl-CoA. (S)-2-Methylbutanoyl-CoA + Acceptor <=> 2-Methylbut-2-enoyl-CoA + Reduced acceptor (R03172, EC 1.3.8.7). Catalysed by acyl-CoA dehydrogenase: I6N93_03500, I6N93_03645, I6N93_03665.
- L-Selenocysteine <=> L-Selenocystathionine. O-Phosphorylhomoserine + L-Selenocysteine <=> L-Selenocystathionine + Orthophosphate (R04944, EC 2.5.1.48). Catalysed by cystathionine gamma-synthase: metB.
- L-Selenocystathionine <=> Selenohomocysteine. L-Selenocystathionine + H2O <=> Selenohomocysteine + Ammonia + Pyruvate (R04941, EC 4.4.1.13). Catalysed by cysteine-S-conjugate beta-lyase: metC.
- Selenohomocysteine <=> L-Selenomethionine. Selenohomocysteine + 5-Methyltetrahydropteroyltri-L-glutamate <=> L-Selenomethionine + Tetrahydropteroyltri-L-glutamate (R09365, EC 2.1.1.14). Catalysed by 5-methyltetrahydropteroyltriglutamate--homocysteine methyltransferase: metE.
- L-Selenomethionine <=> Selenomethionyl-tRNA(Met). ATP + L-Selenomethionine + tRNA(Met) <=> AMP + Diphosphate + Selenomethionyl-tRNA(Met) (R04773, EC 6.1.1.10). Catalysed by methionyl-tRNA synthetase: I6N93_03530, metG (I6N93_05715).
- L-Selenocysteine <=> L-Selenocystathionine. O-Succinyl-L-homoserine + L-Selenocysteine <=> L-Selenocystathionine + Succinate (R04946, EC 2.5.1.48). Catalysed by cystathionine gamma-synthase: metB.
- trans-3-Chloroallyl aldehyde <=> trans-3-Chloro-2-propene-1-ol. trans-3-Chloro-2-propene-1-ol + NAD+ <=> trans-3-Chloroallyl aldehyde + NADH + H+ (R05233, EC 1.1.1.1). Catalysed by S-(hydroxymethyl)glutathione dehydrogenase / alcohol dehydrogenase: I6N93_09440; acetaldehyde dehydrogenase / alcohol dehydrogenase: adhE; alcohol dehydrogenase, propanol-preferring: adhP; alcohol dehydrogenase: yiaY.
- cis-3-Chloroallyl aldehyde <=> cis-3-Chloro-2-propene-1-ol. cis-3-Chloro-2-propene-1-ol + NAD+ <=> cis-3-Chloroallyl aldehyde + NADH + H+ (R05234, EC 1.1.1.1). Catalysed by S-(hydroxymethyl)glutathione dehydrogenase / alcohol dehydrogenase: I6N93_09440; acetaldehyde dehydrogenase / alcohol dehydrogenase: adhE; alcohol dehydrogenase, propanol-preferring: adhP; alcohol dehydrogenase: yiaY.
- D-Arabitol <=> D-Xylulose. D-Arabitol + NAD+ <=> D-Xylulose + NADH + H+ (R05604, EC 1.1.1.11). Catalysed by D-arabinitol 4-dehydrogenase: I6N93_02590.
- Reduced riboflavin <=> Riboflavin. Reduced riboflavin + NADP+ <=> Riboflavin + NADPH + H+ (R05707, EC 1.5.1.41). Catalysed by NAD(P)H-flavin reductase: fre.
- 1-(1-Alkenyl)-sn-glycero-3-phosphoethanolamine <=> O-1-Alk-1-enyl-2-acyl-sn-glycero-3-phosphoethanolamine. O-1-Alk-1-enyl-2-acyl-sn-glycero-3-phosphoethanolamine + H2O <=> 1-(1-Alkenyl)-sn-glycero-3-phosphoethanolamine + Carboxylate (R07379, EC 3.1.1.4). Catalysed by phospholipase A1/A2: pldA.
- Reduced riboflavin <=> Riboflavin. Reduced riboflavin + NAD+ <=> Riboflavin + NADH + H+ (R09750, EC 1.5.1.41). Catalysed by NAD(P)H-flavin reductase: fre.
- scyllo-Inositol <=> 2,4,6/3,5-Pentahydroxycyclohexanone. scyllo-Inositol + NADP+ <=> 2,4,6/3,5-Pentahydroxycyclohexanone + NADPH + H+ (R09954, EC 1.1.1.-). Catalysed by scyllo-inositol 2-dehydrogenase (NADP+): I6N93_10355, I6N93_13090.
- Linamarin <=> Acetone cyanohydrin. Linamarin + H2O <=> Acetone cyanohydrin + beta-D-Glucose (R10040, EC 3.2.1.21). Catalysed by beta-glucosidase: bglX.
- Biotin sulfoxide <=> Biotin. Biotin sulfoxide + NADPH + H+ <=> Biotin + NADP+ + H2O (R10127, EC 1.-.-.-). Catalysed by biotin/methionine sulfoxide reductase: I6N93_10875.
- Propane-1,2-diol <=> Hydroxyacetone. Propane-1,2-diol + NAD+ <=> Hydroxyacetone + NADH + H+ (R10717, EC 1.1.1.6). Catalysed by glycerol dehydrogenase: I6N93_04520.
- L-Allothreonine <=> L-2-Amino-3-oxobutanoic acid. L-Allothreonine + NADP+ <=> L-2-Amino-3-oxobutanoic acid + NADPH + H+ (R10851, EC 1.1.1.381). Catalysed by 3-hydroxy acid dehydrogenase / malonic semialdehyde reductase: ydfG.
- (S)-2-Aminobutanoate <=> 2-Oxobutanoate. (S)-2-Aminobutanoate + 2-Oxoglutarate <=> 2-Oxobutanoate + L-Glutamate (R10991, EC 2.6.1.42). Catalysed by branched-chain amino acid aminotransferase: ilvE.
- (S)-2-Aminobutanoate <=> gamma-L-Glutamyl-L-2-aminobutyrate. ATP + L-Glutamate + (S)-2-Aminobutanoate <=> ADP + Orthophosphate + gamma-L-Glutamyl-L-2-aminobutyrate (R10993, EC 6.3.2.2). Catalysed by glutamate---cysteine ligase: I6N93_13285.
- gamma-L-Glutamyl-L-2-aminobutyrate <=> Ophthalmate. ATP + gamma-L-Glutamyl-L-2-aminobutyrate + Glycine <=> ADP + Orthophosphate + Ophthalmate (R10994, EC 6.3.2.3). Catalysed by glutathione synthase: gshB.
- Isomaltose <=> D-Glucose. Isomaltose + H2O <=> alpha-D-Glucose + D-Glucose (R01718, EC 3.2.1.10). Catalysed by oligo-1,6-glucosidase: I6N93_01795, I6N93_03255, I6N93_03265.
- Oxamate <=> Oxalate. Oxamate + H2O <=> Oxalate + Ammonia (R11617, EC 3.5.1.126). Catalysed by oxamate amidohydrolase: I6N93_03305.
- H. pylori KDO2-lipid IVA <=> Stearoyl-KDO2-lipid IVA. Octadecanoyl-[acyl-carrier protein] + H. pylori KDO2-lipid IVA <=> Stearoyl-KDO2-lipid IVA + Acyl-carrier protein (R12193, EC 2.3.1.-). Catalysed by Kdo2-lipid IVA lauroyltransferase/acyltransferase: I6N93_06580.
- Acyl-[acyl-carrier protein] <=> Acyl phosphate. Acyl-[acyl-carrier protein] + Orthophosphate <=> Acyl phosphate + Acyl-carrier protein (R12240, EC 2.3.1.274). Catalysed by phosphate acyltransferase: plsX (I6N93_06645).
- Daidzin <=> Daidzein. Daidzin + H2O <=> Daidzein + beta-D-Glucose (R13051, EC 3.2.1.21). Catalysed by beta-glucosidase: bglX.
- Acyl-[acyl-carrier protein] + Malonyl-[acyl-carrier protein] <=> 3-Oxoacyl-[acyl-carrier protein] + CO2 + Acyl-carrier protein (R02768, EC 2.3.1.179, 2.3.1.41). Catalysed by 3-oxoacyl-[acyl-carrier-protein] synthase I: fabB, I6N93_16955; 3-oxoacyl-[acyl-carrier-protein] synthase II: fabF, I6N93_16970.

[Other genes on the map]
- cydX (I6N93_05570): cytochrome bd-I oxidase subunit CydX [K00424; EC 7.1.1.7]
- atpB (I6N93_16835): F0F1 ATP synthase subunit [K02108]
- atpF (I6N93_16845): F0F1 ATP synthase subunit [K02109]
- atpE (I6N93_16840): F0F1 ATP synthase subunit [K02110]
- atpA (I6N93_16855): F0F1 ATP synthase subunit alpha [K02111; EC 7.1.2.2, 7.2.2.1]
- atpD (I6N93_16865): F0F1 ATP synthase subunit beta [K02112; EC 7.1.2.2, 7.2.2.1]
- atpH (I6N93_16850): F0F1 ATP synthase subunit delta [K02113]
- atpC (I6N93_16870): F0F1 ATP synthase subunit epsilon [K02114]
- atpG (I6N93_16860): F0F1 ATP synthase subunit gamma [K02115]
- I6N93_04745: cytochrome o ubiquinol oxidase subunit III [K02299]
- I6N93_04740: cytochrome o ubiquinol oxidase subunit IV [K02300]
- nagB (I6N93_05410): glucosamine-6-phosphate deaminase [K02564; EC 3.5.99.6]
- rfaC (I6N93_00575): lipopolysaccharide heptosyltransferase RfaC [K02841; EC 2.4.99.23]
- rfaF (I6N93_00580): ADP-heptose--LPS heptosyltransferase RfaF [K02843; EC 2.4.99.24]
- I6N93_00545: glycosyltransferase family 4 protein [K02844; EC 2.4.1.-]
- rfaQ (I6N93_00550): putative lipopolysaccharide heptosyltransferase III [K02849; EC 2.4.99.25]
- I6N93_02405: peptidoglycan glycosyltransferase FtsI [K03587; EC 3.4.16.4]
- mtgA (I6N93_15485): monofunctional biosynthetic peptidoglycan transglycosylase [K03814; EC 2.4.99.28]
- I6N93_06730: NAD(P)/FAD-dependent oxidoreductase [K03885; EC 1.6.5.9]
- mrcB (I6N93_12240): bifunctional glycosyl transferase/transpeptidase [K05365; EC 2.4.99.28, 3.4.16.4]
- mrcA (I6N93_01245): peptidoglycan glycosyltransferase/peptidoglycan DD-transpeptidase MrcA [K05366; EC 2.4.99.28, 3.4.16.4]
- mrdA (I6N93_05270): peptidoglycan DD-transpeptidase MrdA [K05515; EC 3.4.16.4]
- dacA (I6N93_05255): D-alanyl-D-alanine carboxypeptidase DacA [K07258; EC 3.4.16.4]
- I6N93_09365: serine hydrolase [K07258; EC 3.4.16.4]
- dacB (I6N93_14060): serine-type D-Ala-D-Ala carboxypeptidase [K07259; EC 3.4.16.4, 3.4.21.-]
- I6N93_13945: SCP2 domain-containing protein [K24843]
- I6N93_10225: IucA/IucC family siderophore biosynthesis protein [K28704; EC 6.3.2.-]
- I6N93_10220: type III PLP-dependent enzyme [K28705; EC 4.1.1.-]
- I6N93_08330: fumarylacetoacetate hydrolase family protein [K29029; EC 5.3.2.2]

[Modules complete in this genome]
- Valine/isoleucine biosynthesis, pyruvate => valine / 2-oxobutanoate => isoleucine (M00019)
- Serine biosynthesis, glycerate-3P => serine (M00020)
- Cysteine biosynthesis, serine => cysteine (M00021)
- Shikimate pathway, phosphoenolpyruvate + erythrose-4P => chorismate (M00022)
- Tryptophan biosynthesis, chorismate => tryptophan (M00023)
- Phenylalanine biosynthesis, chorismate => phenylpyruvate => phenylalanine (M00024)
- Tyrosine biosynthesis, chorismate => HPP => tyrosine (M00025)
- Riboflavin biosynthesis, plants and bacteria, GTP => riboflavin/FMN/FAD (M00125)
- Tetrahydrofolate biosynthesis, GTP => THF (M00126)
- Fumarate reductase, prokaryotes (M00150)
- C10-C20 isoprenoid biosynthesis, bacteria (M00364)
- Histidine biosynthesis, PRPP => histidine (M00026)
- Ornithine biosynthesis, glutamate => ornithine (M00028)
- Thiamine biosynthesis, prokaryotes, AIR (+ DXP/tyrosine) => TMP/TPP (M00127)
- Pyrimidine degradation, uracil => beta-alanine, thymine => 3-aminoisobutanoate (M00046)
- De novo purine biosynthesis, PRPP + glutamine => IMP (M00048)
- Adenine ribonucleotide biosynthesis, IMP => ADP,ATP (M00049)
- Guanine ribonucleotide biosynthesis, IMP => GDP,GTP (M00050)
- De novo pyrimidine biosynthesis, glutamine (+ PRPP) => UMP (M00051)
- Pyrimidine ribonucleotide biosynthesis, UMP => UDP/UTP,CDP/CTP (M00052)
- Deoxyribonucleotide biosynthesis, ADP/GDP/CDP/UDP => dATP/dGTP/dCTP/dUTP (M00053)
- Methionine salvage pathway (M00034)
- beta-Oxidation, acyl-CoA synthesis (M00086)
- KDO2-lipid A biosynthesis, Raetz pathway, LpxL-LpxM type (M00060)
- CMP-KDO biosynthesis, ribulose-5P => CMP-KDO (M00063)
- ADP-LDmanHep biosynthesis, sedoheptulose-7P => ADP-LDmanHep (M00064)
- Cytochrome bd ubiquinol oxidase (M00153)
- NADH:quinone oxidoreductase, prokaryotes (M00144)
- Succinate dehydrogenase, prokaryotes (M00149)
- Citrate cycle, first carbon oxidation, oxaloacetate => 2-oxoglutarate (M00010)
- Citrate cycle, second carbon oxidation, 2-oxoglutarate => oxaloacetate (M00011)
- Glycolysis, core module involving three-carbon compounds (M00002)
- Gluconeogenesis, oxaloacetate => fructose-6P (M00003)
- Pentose phosphate pathway (Pentose phosphate cycle) (M00004)
- PRPP biosynthesis, ribose-5P => PRPP (M00005)
- Pentose phosphate pathway, oxidative phase, glucose-6P => ribulose-5P (M00006)
- Glycolysis (Embden-Meyerhof pathway), glucose => pyruvate (M00001)
- Ubiquinone biosynthesis, prokaryotes, chorismate (+ polyprenyl-PP) => ubiquinol (M00117)
- Glutathione biosynthesis, glutamate => glutathione (M00118)
- Pantothenate biosynthesis, valine/L-aspartate => pantothenate (M00119)
- Pentose phosphate pathway, non-oxidative phase, fructose-6P => ribose-5P (M00007)
- Entner-Doudoroff pathway, glucose-6P => glyceraldehyde-3P + pyruvate (M00008)
- Citrate cycle (TCA cycle, Krebs cycle) (M00009)
- Proline biosynthesis, glutamate => proline (M00015)
- Lysine biosynthesis, succinyl-DAP pathway, aspartate => lysine (M00016)
- Methionine biosynthesis, aspartate => homoserine => methionine (M00017)
- Threonine biosynthesis, aspartate => homoserine => threonine (M00018)
- Coenzyme A biosynthesis, pantothenate => CoA (M00120)
- Heme biosynthesis, plants and bacteria, glutamate => heme (M00121)
- Biotin biosynthesis, pimeloyl-ACP/CoA => biotin (M00123)
- Pyridoxal phosphate biosynthesis, erythrose-4P => pyridoxal-P (M00124)
- C5 isoprenoid biosynthesis, non-mevalonate pathway (M00096)
- Assimilatory sulfate reduction, sulfate => H2S (M00176)
- UDP-Glc biosynthesis, Glc => UDP-Glc (M00549)
- Ascorbate degradation, ascorbate => D-xylulose-5P (M00550)
- Glycine cleavage system (M00621)
- Galactose degradation, Leloir pathway, galactose => alpha-D-glucose-1P (M00632)
- Cytochrome o ubiquinol oxidase (M00417)
- Assimilatory nitrate reduction, nitrate => ammonia (M00531)
- UDP-Gal biosynthesis, Gal => UDP-Gal (M00554)
- Isoleucine biosynthesis, threonine => 2-oxobutanoate => isoleucine (M00570)
- Pimeloyl-ACP biosynthesis, BioC-BioH pathway, malonyl-ACP => pimeloyl-ACP (M00572)
- F-type ATPase, prokaryotes and chloroplasts (M00157)
- Phosphate acetyltransferase-acetate kinase pathway, acetyl-CoA => acetate (M00579)
- Leucine biosynthesis, 2-oxoisovalerate => 2-oxoisocaproate (M00432)
- Fatty acid biosynthesis, initiation (M00082)
- Fatty acid biosynthesis, elongation (M00083)
- CAM (Crassulacean acid metabolism), dark (M00168)
- Pyruvate oxidation, pyruvate => acetyl-CoA (M00307)
- Phosphatidylethanolamine (PE) biosynthesis, PA => PS => PE (M00093)
- Arginine biosynthesis, ornithine => arginine (M00844)
- Siroheme biosynthesis, glutamyl-tRNA => siroheme (M00846)
- dTDP-L-Rha biosynthesis, Glc-1P => dTDP-L-Rha (M00793)
- Lipoic acid biosynthesis, plants and bacteria, octanoyl-ACP => dihydrolipoyl-E2/H (M00881)
- Molybdenum cofactor biosynthesis, GTP => molybdenum cofactor (M00880)
- Pyrimidine deoxyribonucleotide biosynthesis, UDP => dTTP (M00938)
- Proline degradation, proline => glutamate (M00970)
- Guanine ribonucleotide degradation, GMP => Urate (M00959)
- UDP-GlcNAc biosynthesis, prokaryotes, Fru-6P => UDP-GlcNAc (M00909)
- Adenine ribonucleotide degradation, AMP => Urate (M00958)
- Thiamine salvage pathway, HMP/HET => TMP (M00899)
- Ubiquinone biosynthesis, O2-independent, prokaryotes, chorismate (+ polyprenyl-PP) => ubiquinol (M00989)
- UDP-MurNAc biosynthesis, Fru-6P => UDP-MurNAc (M00995)
- PreQ1 biosynthesis, GTP => 7-Aminomethyl-7-deazaguanine (M00988)
- Achromobactin biosynthesis, serine + citrate => achromobactin (M01058)
- UDP-GlcA/GalA biosynthesis, UDP-Glc => UDP-GlcA => UDP-GalA (M00999)
- UDP-QuiNAc biosynthesis, UDP-GlcNAc => UDP-QuiNAc (M01009)
- UDP-ManNAcA biosynthesis, UDP-GlcNAc => UDP-ManNAcA (M01014)
- dTDP-D-Fuc4NAc biosynthesis, Glc-1P => dTDP-D-Fuc4NAc (M01025)
- GDP-Man biosynthesis, Fru-6P => GDP-Man (M01000)
- GDP-6-deoxy-Tal biosynthesis, GDP-Man => GDP-6-deoxy-Tal (M01019)
